Thiamine metabolism in Lactiplantibacillus plantarum
Subsystem of Lactobacillus plantarum strain RI-515 (Tjmoutinho/Lactobacillus), a genome-scale metabolic model of Lactiplantibacillus plantarum. It holds 8 reactions and 7 genes.
The model file names no subsystems; reactions are grouped by the subsystem or pathway that their identifiers have in BiGG, VMH, KEGG or MetaCyc, so a group may be only a fragment of its pathway.

1. ATP:thiamine diphosphotransferase (rxn00440_c), EC 2.7.6.2
   ATP + Thiamin ⇌ AMP + TPP + H+  (cytosol)
   Genes: 1590_._376_._peg_._106

2. ATP:thiamin-phosphate phosphotransferase (rxn00438_c), EC 2.7.4.16
   ATP + H+ + Thiamine phosphate ⇌ ADP + TPP  (cytosol)
   Genes: 1590_._376_._peg_._8

3. Thiamin hydrolase (rxn01537_c), EC 3.5.99.2
   H2O + Thiamin → H+ + Toxopyrimidine + 4-Methyl-5--2-hydroxyethyl-thiazole  (cytosol)
   Genes: 1590_._376_._peg_._2044

4. ATP:4-amino-5-hydroxymethyl-2-methylpyrimidine 5-phosphotransferase (rxn02484_c), EC 2.7.1.49
   ATP + Toxopyrimidine ⇌ ADP + H+ + 4-Amino-5-phosphomethyl-2-methylpyrimidine  (cytosol)
   Genes: 1590_._376_._peg_._1022

5. ATP:4-amino-2-methyl-5-phosphomethylpyrimidine phosphotransferase (rxn03108_c), EC 2.7.4.7
   ATP + H+ + 4-Amino-5-phosphomethyl-2-methylpyrimidine ⇌ ADP + 4-Amino-2-methyl-5-diphosphomethylpyrimidine  (cytosol)
   Genes: 1590_._376_._peg_._1022

6. 2-methyl-4-amino-5-hydroxymethylpyrimidine-diphosphate:4-methyl-5-(2-phosphoethyl)-thiazole 2-methyl-4-aminopyridine-5-methenyltransferase (rxn02305_c), EC 2.5.1.3
   4-Methyl-5--2-phosphoethyl-thiazole + 4-Amino-2-methyl-5-diphosphomethylpyrimidine ⇌ PPi + Thiamine phosphate  (cytosol)
   Genes: 1590_._376_._peg_._1023

7. ATP:4-methyl-5-(2-hydroxyethyl)-thiazole 2-phosphotransferase (rxn03075_c), EC 2.7.1.50
   ATP + 4-Methyl-5--2-hydroxyethyl-thiazole ⇌ ADP + H+ + 4-Methyl-5--2-phosphoethyl-thiazole  (cytosol)
   Genes: 1590_._376_._peg_._1021

8. 1-Deoxy-D-xylulose-5-phosphate pyruvate-lyase (carboxylating) (rxn03909_c), EC 2.2.1.7
   Pyruvate + H+ + Glyceraldehyde3-phosphate → CO2 + 1-deoxy-D-xylulose5-phosphate  (cytosol)
   Genes: 1590_._376_._peg_._2525